Vitamin D metabolism in Homo sapiens
Subsystem of backUp (SysBioChalmers/LiverCellMetabolismSimulation), a genome-scale metabolic model of Homo sapiens. It holds 32 reactions and 10 genes.

reaction | equation | compartment | EC | gene rule | PMID
HMR_2117 | H+ + NADPH + O2 + vitamin D3 -> calcidiol + H2O + NADP+ | mitochondrion | 1.14.13.- | CYP2E1 or CYP27A1 | -
HMR_2130 | 23s,25-dihydroxyvitamin D3 + H2O + NADP+ <-> calcidiol + H+ + NADPH + O2 | mitochondrion | 1.14.13.- | COQ6 or CYP2E1 or CYP4V2 | -
HMR_2138 | calcidiol + H+ + NADPH + O2 -> (24R)-24,25-dihydroxycalciol + H2O + NADP+ | mitochondrion | 1.14.13.126 | CYP24A1 | -
HMR_2140 | (24R)-24,25-dihydroxycalciol + H+ + NADH + O2 -> calcitetrol + H2O + NAD+ | mitochondrion | 1.14.13.126 | CYP24A1 | -
HMR_2143 | calcitetrol + NADPH + O2 -> 24-oxo-1alpha,25-dihydroxyvitamin D3 + H+ + H2O + NADP+ | mitochondrion | 1.14.13.- | COQ6 or CYP2E1 or CYP4V2 | -
HMR_2145 | 24-oxo-1alpha,25-dihydroxyvitamin D3 + H+ + NADPH + O2 -> 24-oxo-1alpha,23,25-trihydroxyvitamin D3 + H2O + NADP+ | mitochondrion | 1.14.13.- | COQ6 or CYP2E1 or CYP4V2 | -
HMR_8006 | (24R)-24,25-dihydroxycalciol + H+ + NADPH + O2 -> calcitetrol + H2O + NADP+ | mitochondrion | - | - | -
HMR_8008 | calcidiol + H+ + NADPH + O2 -> calcitriol + H2O + NADP+ | mitochondrion | - | CYP27B1 | -
HMR_2128 | calcitriol + H+ + NADPH + O2 -> calcitroic acid + H2O + NADP+ | mitochondrion | 1.14.13.126 | CYP24A1 | -
HMR_2132 | 23s,25-dihydroxyvitamin D3 + H+ + NADH + O2 -> 23S,25,26-trihydroxyvitamin D3 + H2O + NAD+ | mitochondrion | 1.14.13.- | COQ6 or CYP2E1 or CYP4V2 | -
HMR_2134 | 23S,25,26-trihydroxyvitamin D3 + O2 -> 25-hydroxyvitamin D3-26,23-lactol + H2O2 | mitochondrion | 1.14.13.- | COQ6 or CYP2E1 or CYP4V2 | -
HMR_2136 | 25-hydroxyvitamin D3-26,23-lactol + O2 -> 25-hydroxyvitamin D3-26,23-lactone + H2O2 | mitochondrion | 1.14.13.- | COQ6 or CYP2E1 or CYP4V2 | -
HMR_7996 | H+ + NADPH + O2 + vitamin D2 -> 25-hydroxyvitamin D2 + H2O + NADP+ | mitochondrion | 1.14.13.15 | CYP27A1 | -
HMR_7999 | 25-hydroxyvitamin D2 + H+ + NADPH + O2 -> 24R,25-dihyoxyvitamin D2 + H2O + NADP+ | mitochondrion | 1.14.13.126 | CYP24A1 | -
HMR_8003 | 24R,25-dihyoxyvitamin D2 + H+ + NADPH + O2 -> 1-alpha,24R,25-trihydroxyvitamin D2 + H2O + NADP+ | mitochondrion | - | - | -
HMR_8004 | 25-hydroxyvitamin D2 + H+ + NADPH + O2 -> 1-alpha,25-dihydroxyvitamin D2 + H2O + NADP+ | mitochondrion | - | CYP27B1 | -
HMR_8005 | 1-alpha,25-dihydroxyvitamin D2 + H+ + NADPH + O2 -> 1-alpha,24R,25-trihydroxyvitamin D2 + H2O + NADP+ | mitochondrion | - | - | -
HMR_8012 | lumisterol 3 <-> previtamin D3 | cytosol | - | - | -
HMR_8011 | previtamin D3 <-> provitamin D3 | cytosol | - | - | -
HMR_2114: HMR 2114 | provitamin D3 -> vitamin D3 | cytosol | - | - | -
HMR_2115 | H+ + NADPH + O2 + vitamin D3 -> calcidiol + H2O + NADP+ | cytosol | 1.14.13.159 | CYP2R1 | -
HMR_2118 | calcidiol + H+ + NADPH + O2 -> calcitriol + H2O + NADP+ | cytosol | 1.14.13.13 | LRP2 or CUBN or CYP27B1 or GC | -
HMR_2129 | calcidiol + H+ + NADPH + O2 -> 23s,25-dihydroxyvitamin D3 + H2O + NADP+ | cytosol | 1.14.13.- | COQ6 or CYP2E1 or CYP4V2 | -
HMR_2131 | 23s,25-dihydroxyvitamin D3 + H+ + NADH + O2 -> 23S,25,26-trihydroxyvitamin D3 + H2O + NAD+ | cytosol | 1.14.13.- | COQ6 or CYP2E1 or CYP4V2 | -
HMR_2133 | 23S,25,26-trihydroxyvitamin D3 + O2 -> 25-hydroxyvitamin D3-26,23-lactol + H2O2 | cytosol | 1.14.13.- | COQ6 or CYP2E1 or CYP4V2 | -
HMR_2135 | 25-hydroxyvitamin D3-26,23-lactol + O2 -> 25-hydroxyvitamin D3-26,23-lactone + H2O2 | cytosol | 1.14.13.- | COQ6 or CYP2E1 or CYP4V2 | -
HMR_2137 | calcidiol + H+ + NADPH + O2 -> (24R)-24,25-dihydroxycalciol + H2O + NADP+ | cytosol | 1.14.13.126 | CYP24A1 | -
HMR_2139 | (24R)-24,25-dihydroxycalciol + H+ + NADH + O2 -> calcitetrol + H2O + NAD+ | cytosol | 1.14.13.126 | CYP24A1 | -
HMR_2142 | calcitetrol + NADPH + O2 -> 24-oxo-1alpha,25-dihydroxyvitamin D3 + H+ + H2O + NADP+ | cytosol | 1.14.13.- | COQ6 or CYP2E1 or CYP4V2 | -
HMR_2144 | 24-oxo-1alpha,25-dihydroxyvitamin D3 + H+ + NADPH + O2 -> 24-oxo-1alpha,23,25-trihydroxyvitamin D3 + H2O + NADP+ | cytosol | 1.14.13.- | COQ6 or CYP2E1 or CYP4V2 | -
HMR_8014 | previtamin D3 <-> vitamin D3 | cytosol | - | - | -
HMR_8013 | previtamin D3 <-> tachysterol 3 | cytosol | - | - | -

Genes: CYP2R1, CYP2E1, CYP27A1, LRP2, CUBN, CYP27B1, GC, CYP24A1, COQ6, CYP4V2